pyrimidine deoxyribonucleotides biosynthesis from CTP in an organism or community that the file does not name
Subsystem of Mada106 (Talon-Jost/SynCom), a genome-scale metabolic model of an organism or community that the file does not name. It holds 10 reactions and 9 genes.

1. ATP phosphohydrolase (protein-secreting), EC 7.1.2.2, 3.6.3.14
   H2O + ATP → Phosphate + H+ + ADP  (cytosol)
   Genes: (gnl_DSMZ_unitig_0_quiver_consensus_835755_837389 and gnl_DSMZ_unitig_0_quiver_consensus_838410_839861) or gnl_DSMZ_unitig_0_quiver_consensus_1295933_1297354 or gnl_DSMZ_unitig_0_quiver_consensus_262948_262172 or gnl_DSMZ_unitig_0_quiver_consensus_2793258_2794313 or gnl_DSMZ_unitig_0_quiver_consensus_589560_590696 or gnl_DSMZ_unitig_0_quiver_consensus_851419_853269

2. dCMP aminohydrolase, EC 3.5.4.12
   H2O + H+ + dCMP → NH3 + dUMP  (cytosol)
   Genes: gnl_DSMZ_unitig_0_quiver_consensus_638550_638972

3. 5,10-Methylenetetrahydrofolate:dUMP C-methyltransferase, EC 2.1.1.45
   5-10-Methylenetetrahydrofolate + dUMP → Dihydrofolate + dTMP  (cytosol)
   Genes: gnl_DSMZ_unitig_0_quiver_consensus_2058529_2059344

4. TMDSf, EC 2.1.1.45
   5-10-Methylenetetrahydrofolate + dUMP + FMNH2 ⇌ H+ + FMN + Tetrahydrofolate + dTMP  (cytosol)
   Genes: gnl_DSMZ_unitig_0_quiver_consensus_2058529_2059344

5. dCMP deaminase (CMP), EC 3.5.4.12
   H2O + H+ + CMP → NH3 + UMP  (cytosol)
   Genes: gnl_DSMZ_unitig_0_quiver_consensus_638550_638972

6. 2'-Deoxyadenosine 5'-diphosphate:oxidized-thioredoxin 2'-oxidoreductase, EC 1.17.4.1
   ADP + trdrd → H2O + dADP + trdox  (cytosol)

7. 2'-Deoxyribonucleoside diphosphate:oxidized-thioredoxin 2'-oxidoreductase, EC 1.17.4.1
   H2O + trdox + 2'-Deoxyribonucleoside diphosphate ⇌ trdrd + Ribonucleoside diphosphate  (cytosol)

8. 2'-Deoxyguanosine 5'-diphosphate:oxidized-thioredoxin 2'-oxidoreductase, EC 1.17.4.1
   GDP + trdrd → H2O + dGDP + trdox  (cytosol)

9. 2'-Deoxyuridine 5'-diphosphate:oxidized-thioredoxin 2'-oxidoreductase, EC 1.17.4.1
   UDP + trdrd → H2O + trdox + dUDP  (cytosol)

10. 2'-Deoxycytidine diphosphate:oxidized-thioredoxin 2'-oxidoreductase, EC 1.17.4.1
   CDP + trdrd → H2O + dCDP + trdox  (cytosol)